A KEGG organism pathway
Organism: Deinococcus radiodurans (Prokaryotes > Bacteria > Deinococcota > Deinococcus) (part 3 of 7)
Derived from the reference map by orthology, which does not show that the pathway is active here.

Reaction sequence 33:
1. GMP <=> Guanosine. GMP + H2O <=> Guanosine + Orthophosphate (R01227, EC 3.1.3.5). Catalysed by 5'-nucleotidase: DR_0505; 5'/3'-nucleotidase: surE; 5'-nucleotidase / UDP-sugar diphosphatase: DR_A0018.
2. Guanosine <=> Guanine. Guanosine + Orthophosphate <=> Guanine + alpha-D-Ribose 1-phosphate (R02147, EC 2.4.2.1). Catalysed by purine-nucleoside phosphorylase: deoD; purine-nucleoside/S-methyl-5'-thioadenosine phosphorylase / adenosine deaminase: DR_1966.
3. Guanine <=> Xanthine. Guanine + H2O <=> Xanthine + Ammonia (R01676, EC 3.5.4.3). Catalysed by guanine deaminase: DR_A0180.
4. Xanthine <=> Urate. Reaction R02103 (DR_A0231, DR_A0237, DR_A0232, DR_A0236, DR_A0177, DR_A0178, DR_A0233, DR_A0235), as in step 7 of reaction sequence 18.

Reaction sequence 34:
1. Dimethylallyl diphosphate + Isopentenyl diphosphate <=> Geranyl diphosphate. Dimethylallyl diphosphate + Isopentenyl diphosphate <=> Diphosphate + Geranyl diphosphate (R01658, EC 2.5.1.1). Catalysed by geranylgeranyl diphosphate synthase, type II: DR_1395.
2. Geranyl diphosphate + Isopentenyl diphosphate <=> trans,trans-Farnesyl diphosphate. Geranyl diphosphate + Isopentenyl diphosphate <=> Diphosphate + trans,trans-Farnesyl diphosphate (R02003, EC 2.5.1.10). Catalysed by geranylgeranyl diphosphate synthase, type II: DR_1395.
3. trans,trans-Farnesyl diphosphate + Isopentenyl diphosphate <=> Geranylgeranyl diphosphate. trans,trans-Farnesyl diphosphate + Isopentenyl diphosphate <=> Diphosphate + Geranylgeranyl diphosphate (R02061, EC 2.5.1.29). Catalysed by geranylgeranyl diphosphate synthase, type II: DR_1395.

Reaction sequence 35:
1. L-Glutamate <=> L-Glutamyl 5-phosphate. ATP + L-Glutamate <=> ADP + L-Glutamyl 5-phosphate (R00239, EC 2.7.2.11). Catalysed by glutamate 5-kinase: DR_1827.
2. L-Glutamyl 5-phosphate <=> L-Glutamate 5-semialdehyde. L-Glutamate 5-semialdehyde + Orthophosphate + NADP+ <=> L-Glutamyl 5-phosphate + NADPH + H+ (R03313, EC 1.2.1.41). Catalysed by glutamate-5-semialdehyde dehydrogenase: proA (DR_1826).
3. L-Glutamate 5-semialdehyde <=> (S)-1-Pyrroline-5-carboxylate. L-Glutamate 5-semialdehyde <=> (S)-1-Pyrroline-5-carboxylate + H2O (R03314). Non-enzymatic.
4. (S)-1-Pyrroline-5-carboxylate <=> L-Proline. L-Proline + NADP+ <=> (S)-1-Pyrroline-5-carboxylate + NADPH + H+ (R01251, EC 1.5.1.2). Catalysed by pyrroline-5-carboxylate reductase: DR_1522.

Reaction sequence 36:
1. Triacylglycerol <=> 1,2-Diacyl-sn-glycerol. Triacylglycerol + H2O <=> 1,2-Diacyl-sn-glycerol + Fatty acid (R02250, EC 3.1.1.3). Catalysed by triacylglycerol lipase: DR_0334, DR_2078.
2. 1,2-Diacyl-sn-glycerol <=> 1-Acylglycerol. 1,2-Diacyl-sn-glycerol + H2O <=> 1-Acylglycerol + Fatty acid (R02687, EC 3.1.1.3). Catalysed by triacylglycerol lipase: DR_0334, DR_2078.
3. 1-Acylglycerol <=> Glycerol. 1-Acylglycerol + H2O <=> Glycerol + Fatty acid (R01351, EC 3.1.1.23). Catalysed by acylglycerol lipase: DR_1537.

Reaction sequence 37:
1. Carbamoyl phosphate + L-Ornithine <=> L-Citrulline. Carbamoyl phosphate + L-Ornithine <=> Orthophosphate + L-Citrulline (R01398, EC 2.1.3.3). Catalysed by ornithine carbamoyltransferase: DR_0080.
2. L-Citrulline + L-Aspartate <=> N-(L-Arginino)succinate. ATP + L-Citrulline + L-Aspartate <=> AMP + Diphosphate + N-(L-Arginino)succinate (R01954, EC 6.3.4.5). Catalysed by argininosuccinate synthase: DR_0674.
3. N-(L-Arginino)succinate <=> L-Arginine + Fumarate. N-(L-Arginino)succinate <=> Fumarate + L-Arginine (R01086, EC 4.3.2.1). Catalysed by argininosuccinate lyase: DR_0678.

Reaction sequence 38:
1. Acetyl-CoA <=> Acetyl phosphate. Acetyl-CoA + Orthophosphate <=> CoA + Acetyl phosphate (R00230, EC 2.3.1.8). Catalysed by phosphate acetyltransferase: DR_0073.
2. Acetyl phosphate <=> Acetate. ATP + Acetate <=> ADP + Acetyl phosphate (R00315, EC 2.7.2.1). Catalysed by acetate kinase: DR_2602.

Reaction sequence 39:
1. L-Proline <=> (S)-1-Pyrroline-5-carboxylate. L-Proline + Quinone <=> (S)-1-Pyrroline-5-carboxylate + Hydroquinone (R01253, EC 1.5.5.2). Catalysed by proline dehydrogenase: DR_0814.
2. (S)-1-Pyrroline-5-carboxylate <=> L-Glutamate 5-semialdehyde. L-Glutamate 5-semialdehyde <=> (S)-1-Pyrroline-5-carboxylate + H2O (R03314). Non-enzymatic.
3. L-Glutamate 5-semialdehyde <=> L-Glutamate. L-Glutamate 5-semialdehyde + NADP+ + H2O <=> L-Glutamate + NADPH + H+ (R13148, EC 1.2.1.88). Catalysed by 1-pyrroline-5-carboxylate dehydrogenase: DR_0813, DR_A0030.

Reaction sequence 40:
1. UDP-glucose <=> UDP-alpha-D-galactose (R00291, EC 5.1.3.2). Catalysed by UDP-glucose 4-epimerase: DR_0711, DR_2202.
2. UDP-alpha-D-galactose <=> UDP-alpha-D-galactofuranose (R00505, EC 5.4.99.9). Catalysed by UDP-galactopyranose mutase: DR_A0367.

Reaction sequence 41 (genes listed for only part of it):
1. Palmitoyl-CoA <=> trans-Hexadec-2-enoyl-CoA. Palmitoyl-CoA + FAD <=> trans-Hexadec-2-enoyl-CoA + FADH2 (R01279, EC 1.3.8.7). Catalysed by acyl-CoA dehydrogenase: DR_1318, DR_A0196.
2. trans-Hexadec-2-enoyl-CoA <=> (S)-3-Hydroxyhexadecanoyl-CoA. Reaction R04738. No gene is listed for this step.
3. (S)-3-Hydroxyhexadecanoyl-CoA <=> 3-Oxopalmitoyl-CoA. (S)-3-Hydroxyhexadecanoyl-CoA + NAD+ <=> 3-Oxopalmitoyl-CoA + NADH + H+ (R04737, EC 1.1.1.35). Catalysed by 3-hydroxyacyl-CoA dehydrogenase: DR_1487, DR_2477.
4. 3-Oxopalmitoyl-CoA <=> Tetradecanoyl-CoA + Acetyl-CoA. Tetradecanoyl-CoA + Acetyl-CoA <=> CoA + 3-Oxopalmitoyl-CoA (R03991, EC 2.3.1.16). Catalysed by acetyl-CoA acyltransferase: DR_2480.
5. Tetradecanoyl-CoA <=> trans-Tetradec-2-enoyl-CoA. Tetradecanoyl-CoA + FAD <=> trans-Tetradec-2-enoyl-CoA + FADH2 (R03990, EC 1.3.8.7). Catalysed by acyl-CoA dehydrogenase: DR_1318, DR_A0196.
6. trans-Tetradec-2-enoyl-CoA <=> (S)-3-Hydroxytetradecanoyl-CoA. Reaction R04740. No gene is listed for this step.
7. (S)-3-Hydroxytetradecanoyl-CoA <=> 3-Oxotetradecanoyl-CoA. (S)-3-Hydroxytetradecanoyl-CoA + NAD+ <=> 3-Oxotetradecanoyl-CoA + NADH (R04739, EC 1.1.1.35). Catalysed by 3-hydroxyacyl-CoA dehydrogenase: DR_1487, DR_2477.
8. 3-Oxotetradecanoyl-CoA <=> Lauroyl-CoA + Acetyl-CoA. Lauroyl-CoA + Acetyl-CoA <=> CoA + 3-Oxotetradecanoyl-CoA (R03858, EC 2.3.1.16). Catalysed by acetyl-CoA acyltransferase: DR_2480.
9. Lauroyl-CoA <=> 2-trans-Dodecenoyl-CoA. Lauroyl-CoA + FAD <=> 2-trans-Dodecenoyl-CoA + FADH2 (R03857, EC 1.3.8.7). Catalysed by acyl-CoA dehydrogenase: DR_1318, DR_A0196.
10. 2-trans-Dodecenoyl-CoA <=> (S)-3-Hydroxydodecanoyl-CoA. Reaction R04170. No gene is listed for this step.
11. (S)-3-Hydroxydodecanoyl-CoA <=> 3-Oxododecanoyl-CoA. (S)-3-Hydroxydodecanoyl-CoA + NAD+ <=> 3-Oxododecanoyl-CoA + NADH + H+ (R04741, EC 1.1.1.35). Catalysed by 3-hydroxyacyl-CoA dehydrogenase: DR_1487, DR_2477.
12. 3-Oxododecanoyl-CoA <=> Decanoyl-CoA + Acetyl-CoA. Decanoyl-CoA + Acetyl-CoA <=> CoA + 3-Oxododecanoyl-CoA (R04742, EC 2.3.1.16). Catalysed by acetyl-CoA acyltransferase: DR_2480.
13. Decanoyl-CoA <=> trans-Dec-2-enoyl-CoA. Decanoyl-CoA + FAD <=> trans-Dec-2-enoyl-CoA + FADH2 (R04754, EC 1.3.8.7). Catalysed by acyl-CoA dehydrogenase: DR_1318, DR_A0196.
14. trans-Dec-2-enoyl-CoA <=> (S)-Hydroxydecanoyl-CoA. Reaction R04744. No gene is listed for this step.
15. (S)-Hydroxydecanoyl-CoA <=> 3-Oxodecanoyl-CoA. (S)-Hydroxydecanoyl-CoA + NAD+ <=> 3-Oxodecanoyl-CoA + NADH + H+ (R04743, EC 1.1.1.35). Catalysed by 3-hydroxyacyl-CoA dehydrogenase: DR_1487, DR_2477.
16. 3-Oxodecanoyl-CoA <=> Octanoyl-CoA + Acetyl-CoA. Octanoyl-CoA + Acetyl-CoA <=> CoA + 3-Oxodecanoyl-CoA (R03778, EC 2.3.1.16). Catalysed by acetyl-CoA acyltransferase: DR_2480.
17. Octanoyl-CoA <=> trans-Oct-2-enoyl-CoA. Octanoyl-CoA + FAD <=> trans-Oct-2-enoyl-CoA + FADH2 (R03777, EC 1.3.8.7). Catalysed by acyl-CoA dehydrogenase: DR_1318, DR_A0196.
18. trans-Oct-2-enoyl-CoA <=> (S)-3-Hydroxyoctanoyl-CoA. Reaction R04746. No gene is listed for this step.
19. (S)-3-Hydroxyoctanoyl-CoA <=> 3-Oxooctanoyl-CoA. (S)-3-Hydroxyoctanoyl-CoA + NAD+ <=> 3-Oxooctanoyl-CoA + NADH + H+ (R04745, EC 1.1.1.35). Catalysed by 3-hydroxyacyl-CoA dehydrogenase: DR_1487, DR_2477.
20. 3-Oxooctanoyl-CoA <=> Hexanoyl-CoA + Acetyl-CoA. Hexanoyl-CoA + Acetyl-CoA <=> CoA + 3-Oxooctanoyl-CoA (R04747, EC 2.3.1.16). Catalysed by acetyl-CoA acyltransferase: DR_2480.
21. Hexanoyl-CoA <=> trans-Hex-2-enoyl-CoA. Hexanoyl-CoA + FAD <=> trans-Hex-2-enoyl-CoA + FADH2 (R04751, EC 1.3.8.7). Catalysed by acyl-CoA dehydrogenase: DR_1318, DR_A0196.
22. trans-Hex-2-enoyl-CoA <=> (S)-Hydroxyhexanoyl-CoA. Reaction R04749. No gene is listed for this step.
23. (S)-Hydroxyhexanoyl-CoA <=> 3-Oxohexanoyl-CoA. (S)-Hydroxyhexanoyl-CoA + NAD+ <=> 3-Oxohexanoyl-CoA + NADH + H+ (R04748, EC 1.1.1.35). Catalysed by 3-hydroxyacyl-CoA dehydrogenase: DR_1487, DR_2477.
24. 3-Oxohexanoyl-CoA <=> Butanoyl-CoA + Acetyl-CoA. Acetyl-CoA + Butanoyl-CoA <=> CoA + 3-Oxohexanoyl-CoA (R01177, EC 2.3.1.16, 2.3.1.9). Catalysed by acetyl-CoA C-acetyltransferase: DR_1072, DR_1428, DR_1960; acetyl-CoA acyltransferase: DR_2480.
25. Butanoyl-CoA <=> Crotonoyl-CoA. Butanoyl-CoA + FAD <=> FADH2 + Crotonoyl-CoA (R01175, EC 1.3.8.7). Catalysed by acyl-CoA dehydrogenase: DR_1318, DR_A0196.
26. Crotonoyl-CoA <=> (S)-3-Hydroxybutanoyl-CoA. (S)-3-Hydroxybutanoyl-CoA <=> Crotonoyl-CoA + H2O (R03026, EC 4.2.1.150). Catalysed by short-chain-enoyl-CoA hydratase: DR_1151.
27. (S)-3-Hydroxybutanoyl-CoA <=> Acetoacetyl-CoA. (S)-3-Hydroxybutanoyl-CoA + NAD+ <=> Acetoacetyl-CoA + NADH + H+ (R01975, EC 1.1.1.35). Catalysed by 3-hydroxyacyl-CoA dehydrogenase: DR_1487, DR_2477.
28. Acetoacetyl-CoA <=> Acetyl-CoA. 2 Acetyl-CoA <=> CoA + Acetoacetyl-CoA (R00238, EC 2.3.1.16, 2.3.1.9). Catalysed by acetyl-CoA C-acetyltransferase: DR_1072, DR_1428, DR_1960; acetyl-CoA acyltransferase: DR_2480.

Reaction sequence 42 (genes listed for only part of it):
1. GTP <=> Formamidopyrimidine nucleoside triphosphate. GTP + H2O <=> Formamidopyrimidine nucleoside triphosphate (R00428, EC 3.5.4.16). Catalysed by GTP cyclohydrolase IA: folE (DR_0036).
2. Formamidopyrimidine nucleoside triphosphate <=> 2,5-Diaminopyrimidine nucleoside triphosphate. Formamidopyrimidine nucleoside triphosphate + H2O <=> 2,5-Diaminopyrimidine nucleoside triphosphate + Formate (R05046, EC 3.5.4.16). Catalysed by GTP cyclohydrolase IA: folE.
3. 2,5-Diaminopyrimidine nucleoside triphosphate <=> 2,5-Diamino-6-(5'-triphosphoryl-3',4'-trihydroxy-2'-oxopentyl)-amino-4-oxopyrimidine (R05048, EC 3.5.4.16). Catalysed by GTP cyclohydrolase IA: folE.
4. 2,5-Diamino-6-(5'-triphosphoryl-3',4'-trihydroxy-2'-oxopentyl)-amino-4-oxopyrimidine <=> 7,8-Dihydroneopterin 3'-triphosphate. 7,8-Dihydroneopterin 3'-triphosphate + H2O <=> 2,5-Diamino-6-(5'-triphosphoryl-3',4'-trihydroxy-2'-oxopentyl)-amino-4-oxopyrimidine (R04639, EC 3.5.4.16). Catalysed by GTP cyclohydrolase IA: folE.
5. 7,8-Dihydroneopterin 3'-triphosphate <=> Dihydroneopterin phosphate. Reaction R04638. No gene is listed for this step.
6. Dihydroneopterin phosphate <=> 7,8-Dihydroneopterin. Reaction R04621. No gene is listed for this step.
7. 7,8-Dihydroneopterin <=> 6-(Hydroxymethyl)-7,8-dihydropterin. 7,8-Dihydroneopterin <=> Glycolaldehyde + 6-(Hydroxymethyl)-7,8-dihydropterin (R03504, EC 4.1.2.25). Catalysed by 7,8-dihydroneopterin aldolase/epimerase/oxygenase: DR_0169.
8. 6-(Hydroxymethyl)-7,8-dihydropterin <=> 6-Hydroxymethyl-7,8-dihydropterin diphosphate. ATP + 6-(Hydroxymethyl)-7,8-dihydropterin <=> AMP + 6-Hydroxymethyl-7,8-dihydropterin diphosphate (R03503, EC 2.7.6.3). Catalysed by 2-amino-4-hydroxy-6-hydroxymethyldihydropteridine diphosphokinase: DR_0170.
9. From the product of step 7: 6-(Hydroxymethyl)-7,8-dihydropterin <=> Dihydropteroate. 6-(Hydroxymethyl)-7,8-dihydropterin + 4-Aminobenzoate <=> Dihydropteroate + H2O (R03066, EC 2.5.1.15). Catalysed by dihydropteroate synthase: DR_0168.
10. From the product of step 8: 6-Hydroxymethyl-7,8-dihydropterin diphosphate <=> Dihydropteroate. 6-Hydroxymethyl-7,8-dihydropterin diphosphate + 4-Aminobenzoate <=> Diphosphate + Dihydropteroate (R03067, EC 2.5.1.15). Catalysed by dihydropteroate synthase: DR_0168.
11. Dihydropteroate <=> Dihydrofolate. ATP + Dihydropteroate + L-Glutamate <=> ADP + Orthophosphate + Dihydrofolate (R02237, EC 6.3.2.12, 6.3.2.17). Catalysed by dihydrofolate synthase / folylpolyglutamate synthase: DR_0340, folC (DR_2575).
12. Dihydrofolate <=> Tetrahydrofolate. Tetrahydrofolate + NAD+ <=> Dihydrofolate + NADH + H+ (R00936, EC 1.5.1.3). Catalysed by dihydrofolate reductase: DR_2632. Alternatively: Tetrahydrofolate + NADP+ <=> Dihydrofolate + NADPH + H+ (R00939, EC 1.5.1.3). Catalysed by dihydrofolate reductase: DR_2632.

Reaction sequence 43 (genes listed for only part of it):
1. beta-D-Glucose 6-phosphate <=> D-Glucono-1,5-lactone 6-phosphate. beta-D-Glucose 6-phosphate + NADP+ <=> D-Glucono-1,5-lactone 6-phosphate + NADPH + H+ (R02736, EC 1.1.1.363, 1.1.1.49). Catalysed by glucose-6-phosphate 1-dehydrogenase: DR_1596. Alternatively: beta-D-Glucose 6-phosphate + NAD+ <=> D-Glucono-1,5-lactone 6-phosphate + NADH + H+ (R10907, EC 1.1.1.363). Catalysed by glucose-6-phosphate 1-dehydrogenase: DR_1596.
2. D-Glucono-1,5-lactone 6-phosphate <=> 6-Phospho-D-gluconate. Reaction R02035. No gene is listed for this step.
3. 6-Phospho-D-gluconate <=> D-Ribulose 5-phosphate. 6-Phospho-D-gluconate + NADP+ <=> D-Ribulose 5-phosphate + CO2 + NADPH + H+ (R01528, EC 1.1.1.44). Catalysed by 6-phosphogluconate dehydrogenase: DR_1595. Alternatively: 6-Phospho-D-gluconate + NAD+ <=> D-Ribulose 5-phosphate + CO2 + NADH + H+ (R10221, EC 1.1.1.343). Catalysed by 6-phosphogluconate dehydrogenase: DR_1595.
4. D-Ribulose 5-phosphate <=> D-Xylulose 5-phosphate. Reaction R01529 (DR_1401), as in step 4 of reaction sequence 23.
5. From the product of step 3: D-Ribulose 5-phosphate <=> D-Ribose 5-phosphate. Reaction R01056 (DR_0845), as in step 5 of reaction sequence 23.
6. D-Ribose 5-phosphate + D-Xylulose 5-phosphate <=> Sedoheptulose 7-phosphate + D-Glyceraldehyde 3-phosphate. Reaction R01641 (DR_2256), as in step 3 of reaction sequence 23.
7. Sedoheptulose 7-phosphate + D-Glyceraldehyde 3-phosphate <=> D-Erythrose 4-phosphate + D-Fructose 6-phosphate. Reaction R08575 (DR_1337), as in step 2 of reaction sequence 23.
8. D-Erythrose 4-phosphate + D-Xylulose 5-phosphate <=> D-Fructose 6-phosphate + D-Glyceraldehyde 3-phosphate. Reaction R01067 (DR_2256), as in step 1 of reaction sequence 23.
9. D-Fructose 6-phosphate <=> alpha-D-Glucose 6-phosphate. Reaction R13199 (pgi), as in step 2 of reaction sequence 5.
10. alpha-D-Glucose 6-phosphate <=> beta-D-Glucose 6-phosphate (R02739, EC 5.3.1.9). Catalysed by glucose-6-phosphate isomerase: pgi.

Reaction sequence 44 (genes listed for only part of it):
1. L-Glutamate <=> L-Glutamyl-tRNA(Glu). tRNA(Glu) + L-Glutamate + ATP <=> L-Glutamyl-tRNA(Glu) + Diphosphate + AMP (R05578, EC 6.1.1.17). Catalysed by glutamyl-tRNA synthetase: gltX (DR_0485), DR_1687.
2. L-Glutamyl-tRNA(Glu) <=> (S)-4-Amino-5-oxopentanoate. L-Glutamyl-tRNA(Glu) + NADPH + H+ <=> (S)-4-Amino-5-oxopentanoate + tRNA(Glu) + NADP+ (R04109, EC 1.2.1.70). Catalysed by glutamyl-tRNA reductase: DR_2547.
3. (S)-4-Amino-5-oxopentanoate <=> 5-Aminolevulinate. 5-Aminolevulinate <=> (S)-4-Amino-5-oxopentanoate (R02272, EC 5.4.3.8). Catalysed by glutamate-1-semialdehyde 2,1-aminomutase: DR_0555.
4. 5-Aminolevulinate <=> Porphobilinogen. 2 5-Aminolevulinate <=> Porphobilinogen + 2 H2O (R00036, EC 4.2.1.24). Catalysed by porphobilinogen synthase: DR_2160.
5. Porphobilinogen <=> Hydroxymethylbilane. 4 Porphobilinogen + H2O <=> Hydroxymethylbilane + 4 Ammonia (R00084, EC 2.5.1.61). Catalysed by hydroxymethylbilane synthase: hemC (DR_2352).
6. Hydroxymethylbilane <=> Uroporphyrinogen III. Hydroxymethylbilane <=> Uroporphyrinogen III + H2O (R03165, EC 4.2.1.75). Catalysed by uroporphyrinogen-III synthase: DR_0786; uroporphyrinogen III methyltransferase / synthase: DR_A0011.
7. Uroporphyrinogen III <=> Coproporphyrinogen III. Uroporphyrinogen III <=> Coproporphyrinogen III + 4 CO2 (R03197, EC 4.1.1.37). Catalysed by uroporphyrinogen decarboxylase: DR_1133.
8. Coproporphyrinogen III <=> Protoporphyrinogen IX. Reaction R03220 or R06895. No gene is listed for this step.
9. Protoporphyrinogen IX <=> Protoporphyrin. Protoporphyrinogen IX + 3 Oxygen <=> Protoporphyrin + 3 Hydrogen peroxide (R03222, EC 1.3.3.4). Catalysed by protoporphyrinogen/coproporphyrinogen III oxidase: DR_1130.
10. Protoporphyrin <=> Heme. Protoporphyrin + Fe2+ <=> Heme + 2 H+ (R00310, EC 4.98.1.1). Catalysed by protoporphyrin/coproporphyrin ferrochelatase: hemH (DR_1131).

Reaction sequence 45 (genes listed for only part of it):
1. Acetyl-CoA <=> Pyruvate. Reaction R01196 or R10866. No gene is listed for this step.
2. Pyruvate <=> Phosphoenolpyruvate. ATP + Pyruvate + H2O <=> AMP + Phosphoenolpyruvate + Orthophosphate (R00199, EC 2.7.9.2). Catalysed by pyruvate, water dikinase: DR_1727.
3. Phosphoenolpyruvate <=> Oxaloacetate. Orthophosphate + Oxaloacetate <=> H2O + Phosphoenolpyruvate + CO2 (R00345, EC 4.1.1.31). Catalysed by phosphoenolpyruvate carboxylase: DR_1283.
4. Oxaloacetate <=> (S)-Malate. Reaction R00342 (DR_0325), as in step 10 of reaction sequence 2.
5. (S)-Malate <=> Fumarate. Reaction R01082 (fumC), as in step 9 of reaction sequence 2.
6. Fumarate <=> Succinate. Reaction R02164 (sdhA, sdhB, DR_0954, DR_0953), as in step 8 of reaction sequence 2.
7. Succinate <=> Succinyl-CoA. Reaction R00405 (DR_1248, sucC), as in step 7 of reaction sequence 2.
8. Succinyl-CoA <=> 2-Oxoglutarate. Reaction R01197. No gene is listed for this step.
9. 2-Oxoglutarate <=> Isocitrate. Reaction R00267 (DR_1540), as in step 3 of reaction sequence 2.
10. Isocitrate <=> cis-Aconitate. Reaction R01900 (DR_1720), as in step 2 of reaction sequence 2.
11. cis-Aconitate <=> Citrate. Reaction R01325 (DR_1720), as in step 2 of reaction sequence 2.
12. Citrate <=> (3S)-Citryl-CoA. Reaction R01322. No gene is listed for this step.
13. (3S)-Citryl-CoA <=> Oxaloacetate + Acetyl-CoA. Reaction R00354. No gene is listed for this step.

Reaction sequence 46 (genes listed for only part of it):
1. GTP <=> 2,5-Diamino-6-(5-phospho-D-ribosylamino)pyrimidin-4(3H)-one. GTP + 4 H2O <=> Formate + 2,5-Diamino-6-(5-phospho-D-ribosylamino)pyrimidin-4(3H)-one + 2 Orthophosphate (R00425, EC 3.5.4.25). Catalysed by 3,4-dihydroxy 2-butanone 4-phosphate synthase / GTP cyclohydrolase II: DR_0155.
2. 2,5-Diamino-6-(5-phospho-D-ribosylamino)pyrimidin-4(3H)-one <=> 5-Amino-6-(5'-phosphoribosylamino)uracil. 2,5-Diamino-6-(5-phospho-D-ribosylamino)pyrimidin-4(3H)-one + H2O <=> 5-Amino-6-(5'-phosphoribosylamino)uracil + Ammonia (R03459, EC 3.5.4.26). Catalysed by diaminohydroxyphosphoribosylaminopyrimidine deaminase / 5-amino-6-(5-phosphoribosylamino)uracil reductase: DR_0153.
3. 5-Amino-6-(5'-phosphoribosylamino)uracil <=> 5-Amino-6-(5'-phospho-D-ribitylamino)uracil. 5-Amino-6-(5'-phospho-D-ribitylamino)uracil + NADP+ <=> 5-Amino-6-(5'-phosphoribosylamino)uracil + NADPH + H+ (R03458, EC 1.1.1.193). Catalysed by diaminohydroxyphosphoribosylaminopyrimidine deaminase / 5-amino-6-(5-phosphoribosylamino)uracil reductase: DR_0153.
4. 5-Amino-6-(5'-phospho-D-ribitylamino)uracil <=> 5-Amino-6-(1-D-ribitylamino)uracil. Reaction R07280. No gene is listed for this step.
5. New starting compound: D-Ribulose 5-phosphate <=> L-3,4-Dihydroxybutan-2-one 4-phosphate. D-Ribulose 5-phosphate <=> L-3,4-Dihydroxybutan-2-one 4-phosphate + Formate (R07281, EC 4.1.99.12). Catalysed by 3,4-dihydroxy 2-butanone 4-phosphate synthase / GTP cyclohydrolase II: DR_0155.
6. 5-Amino-6-(1-D-ribitylamino)uracil + L-3,4-Dihydroxybutan-2-one 4-phosphate <=> 6,7-Dimethyl-8-(D-ribityl)lumazine. 5-Amino-6-(1-D-ribitylamino)uracil + L-3,4-Dihydroxybutan-2-one 4-phosphate <=> 6,7-Dimethyl-8-(D-ribityl)lumazine + 2 H2O + Orthophosphate (R04457, EC 2.5.1.78). Catalysed by 6,7-dimethyl-8-ribityllumazine synthase: ribH (DR_0156).
7. 6,7-Dimethyl-8-(D-ribityl)lumazine <=> Riboflavin. 2 6,7-Dimethyl-8-(D-ribityl)lumazine <=> Riboflavin + 5-Amino-6-(1-D-ribitylamino)uracil (R00066, EC 2.5.1.9). Catalysed by riboflavin synthase: DR_0154.
8. Riboflavin <=> FMN. ATP + Riboflavin <=> ADP + FMN (R00549, EC 2.7.1.26). Catalysed by riboflavin kinase / FMN adenylyltransferase: DR_1008.
9. FMN <=> FAD. ATP + FMN <=> Diphosphate + FAD (R00161, EC 2.7.7.2). Catalysed by riboflavin kinase / FMN adenylyltransferase: DR_1008.

Reaction sequence 47 (genes listed for only part of it):
1. L-Aspartate <=> 4-Phospho-L-aspartate. Reaction R00480 (DR_1365), as in step 1 of reaction sequence 15.
2. 4-Phospho-L-aspartate <=> L-Aspartate 4-semialdehyde. Reaction R02291 (DR_2008), as in step 2 of reaction sequence 15.
3. L-Aspartate 4-semialdehyde <=> L-Homoserine. Reaction R01773 (DR_1278), as in step 3 of reaction sequence 15. Alternatively: Reaction R01775 (DR_1278), as in step 3 of reaction sequence 15.
4. L-Homoserine <=> O-Succinyl-L-homoserine. Succinyl-CoA + L-Homoserine <=> CoA + O-Succinyl-L-homoserine (R01777, EC 2.3.1.46). Catalysed by homoserine O-acetyltransferase/O-succinyltransferase: DR_0872.
5. O-Succinyl-L-homoserine <=> L-Cystathionine. Reaction R03260. No gene is listed for this step.
6. From the product of step 3: L-Homoserine <=> O-Phospho-L-homoserine. Reaction R01771 (DR_2390), as in step 4 of reaction sequence 15.
7. O-Phospho-L-homoserine <=> L-Cystathionine. Reaction R13363. No gene is listed for this step.
8. L-Cystathionine <=> L-Homocysteine. L-Cystathionine + H2O <=> L-Homocysteine + Ammonia + Pyruvate (R01286, EC 4.4.1.13). Catalysed by cysteine-S-conjugate beta-lyase: DR_1452.
9. L-Homocysteine <=> L-Methionine. 5-Methyltetrahydrofolate + L-Homocysteine <=> Tetrahydrofolate + L-Methionine (R00946, EC 2.1.1.13). Catalysed by 5-methyltetrahydrofolate--homocysteine methyltransferase: metH (DR_0966).

Reaction sequence 48 (genes listed for only part of it):
1. Malonyl-[acyl-carrier protein] <=> Malonyl-[acp] methyl ester. Reaction R09543. No gene is listed for this step.
2. Malonyl-[acp] methyl ester <=> 3-Ketoglutaryl-[acp] methyl ester. Malonyl-[acp] methyl ester + Malonyl-[acyl-carrier protein] <=> 3-Ketoglutaryl-[acp] methyl ester + CO2 + Acyl-carrier protein (R10115, EC 2.3.1.179). Catalysed by 3-oxoacyl-[acyl-carrier-protein] synthase II: DR_1941.
3. 3-Ketoglutaryl-[acp] methyl ester <=> 3-Hydroxyglutaryl-[acp] methyl ester. 3-Ketoglutaryl-[acp] methyl ester + NADPH + H+ <=> 3-Hydroxyglutaryl-[acp] methyl ester + NADP+ (R10116, EC 1.1.1.100). Catalysed by 3-oxoacyl-[acyl-carrier protein] reductase: DR_0822, DR_1943.
4. 3-Hydroxyglutaryl-[acp] methyl ester <=> Enoylglutaryl-[acp] methyl ester. 3-Hydroxyglutaryl-[acp] methyl ester <=> Enoylglutaryl-[acp] methyl ester + H2O (R10117, EC 4.2.1.59). Catalysed by 3-hydroxyacyl-[acyl-carrier-protein] dehydratase: fabZ.
5. Enoylglutaryl-[acp] methyl ester <=> Glutaryl-[acp] methyl ester. Enoylglutaryl-[acp] methyl ester + NADPH + H+ <=> Glutaryl-[acp] methyl ester + NADP+ (R10118, EC 1.3.1.10). Catalysed by enoyl-[acyl-carrier protein] reductase I: DR_1967.
6. Glutaryl-[acp] methyl ester <=> 3-Ketopimeloyl-[acp] methyl ester. Glutaryl-[acp] methyl ester + Malonyl-[acyl-carrier protein] <=> 3-Ketopimeloyl-[acp] methyl ester + CO2 + Acyl-carrier protein (R10119, EC 2.3.1.179). Catalysed by 3-oxoacyl-[acyl-carrier-protein] synthase II: DR_1941.
7. 3-Ketopimeloyl-[acp] methyl ester <=> 3-Hydroxypimeloyl-[acp] methyl ester. 3-Ketopimeloyl-[acp] methyl ester + NADPH + H+ <=> 3-Hydroxypimeloyl-[acp] methyl ester + NADP+ (R10120, EC 1.1.1.100). Catalysed by 3-oxoacyl-[acyl-carrier protein] reductase: DR_0822, DR_1943.
8. 3-Hydroxypimeloyl-[acp] methyl ester <=> Enoylpimeloyl-[acp] methyl ester. 3-Hydroxypimeloyl-[acp] methyl ester <=> Enoylpimeloyl-[acp] methyl ester + H2O (R10121, EC 4.2.1.59). Catalysed by 3-hydroxyacyl-[acyl-carrier-protein] dehydratase: fabZ.
9. Enoylpimeloyl-[acp] methyl ester <=> Pimeloyl-[acyl-carrier protein] methyl ester. Enoylpimeloyl-[acp] methyl ester + NADPH + H+ <=> Pimeloyl-[acyl-carrier protein] methyl ester + NADP+ (R10122, EC 1.3.1.10). Catalysed by enoyl-[acyl-carrier protein] reductase I: DR_1967.
10. Pimeloyl-[acyl-carrier protein] methyl ester <=> Pimeloyl-[acyl-carrier protein]. Reaction R09725. No gene is listed for this step.

Reaction sequence 49 (genes listed for only part of it):
1. Phenylacetic acid <=> Phenylacetyl-CoA. ATP + Phenylacetic acid + CoA <=> AMP + Diphosphate + Phenylacetyl-CoA (R02539, EC 6.2.1.30). Catalysed by phenylacetate-CoA ligase: DR_A0256.
2. Phenylacetyl-CoA <=> 2-(1,2-Epoxy-1,2-dihydrophenyl)acetyl-CoA. Phenylacetyl-CoA + Oxygen + NADPH + H+ <=> 2-(1,2-Epoxy-1,2-dihydrophenyl)acetyl-CoA + H2O + NADP+ (R09838, EC 1.14.13.149). Catalysed by ring-1,2-phenylacetyl-CoA epoxidase subunit PaaA: paaA (DR_2386); ring-1,2-phenylacetyl-CoA epoxidase subunit PaaB: DR_2385; ring-1,2-phenylacetyl-CoA epoxidase subunit PaaC: DR_2384; ring-1,2-phenylacetyl-CoA epoxidase subunit PaaD: DR_2383.
3. 2-(1,2-Epoxy-1,2-dihydrophenyl)acetyl-CoA <=> 2-Oxepin-2(3H)-ylideneacetyl-CoA (R09837, EC 5.3.3.18). Catalysed by 2-(1,2-epoxy-1,2-dihydrophenyl)acetyl-CoA isomerase: DR_2510.
4. 2-Oxepin-2(3H)-ylideneacetyl-CoA <=> 3-Oxo-5,6-dehydrosuberyl-CoA semialdehyde. 2-Oxepin-2(3H)-ylideneacetyl-CoA + H2O <=> 3-Oxo-5,6-dehydrosuberyl-CoA semialdehyde (R09836, EC 3.3.2.12). Catalysed by oxepin-CoA hydrolase / 3-oxo-5,6-dehydrosuberyl-CoA semialdehyde dehydrogenase: DR_2381.
5. 3-Oxo-5,6-dehydrosuberyl-CoA semialdehyde <=> 3-Oxo-5,6-dehydrosuberyl-CoA. 3-Oxo-5,6-dehydrosuberyl-CoA semialdehyde + NADP+ + H2O <=> 3-Oxo-5,6-dehydrosuberyl-CoA + NADPH + H+ (R09820, EC 1.2.1.91). Catalysed by oxepin-CoA hydrolase / 3-oxo-5,6-dehydrosuberyl-CoA semialdehyde dehydrogenase: DR_2381.
6. 3-Oxo-5,6-dehydrosuberyl-CoA <=> 5-Carboxy-2-pentenoyl-CoA. 3-Oxo-5,6-dehydrosuberyl-CoA + CoA <=> 5-Carboxy-2-pentenoyl-CoA + Acetyl-CoA (R09839, EC 2.3.1.223). Catalysed by 2-(1,2-epoxy-1,2-dihydrophenyl)acetyl-CoA isomerase: DR_2510.
7. 5-Carboxy-2-pentenoyl-CoA <=> (3S)-3-Hydroxyadipyl-CoA. Reaction R06942. No gene is listed for this step.
8. (3S)-3-Hydroxyadipyl-CoA <=> 3-Oxoadipyl-CoA. (3S)-3-Hydroxyadipyl-CoA + NAD+ <=> 3-Oxoadipyl-CoA + NADH + H+ (R06941, EC 1.1.1.157). Catalysed by 3-hydroxybutyryl-CoA dehydrogenase: DR_1068, DR_A0143.
9. 3-Oxoadipyl-CoA <=> Succinyl-CoA. Succinyl-CoA + Acetyl-CoA <=> CoA + 3-Oxoadipyl-CoA (R00829, EC 2.3.1.16). Catalysed by acetyl-CoA acyltransferase: DR_2480.

Reaction sequence 50 (genes listed for only part of it):
1. L-Glutamyl-tRNA(Glu) <=> (S)-4-Amino-5-oxopentanoate. Reaction R04109 (DR_2547), as in step 2 of reaction sequence 44.
2. (S)-4-Amino-5-oxopentanoate <=> 5-Aminolevulinate. Reaction R02272 (DR_0555), as in step 3 of reaction sequence 44.
3. 5-Aminolevulinate <=> Porphobilinogen. Reaction R00036 (DR_2160), as in step 4 of reaction sequence 44.
4. Porphobilinogen <=> Hydroxymethylbilane. Reaction R00084 (hemC), as in step 5 of reaction sequence 44.
5. Hydroxymethylbilane <=> Uroporphyrinogen III. Reaction R03165 (DR_0786, DR_A0011), as in step 6 of reaction sequence 44.
6. Uroporphyrinogen III <=> Coproporphyrinogen III. Reaction R03197 (DR_1133), as in step 7 of reaction sequence 44.
7. Coproporphyrinogen III <=> Coproporphyrin III. Coproporphyrinogen III + 3 Oxygen <=> Coproporphyrin III + 3 Hydrogen peroxide (R04178, EC 1.3.3.15). Catalysed by protoporphyrinogen/coproporphyrinogen III oxidase: DR_1130.
8. Coproporphyrin III <=> Fe-coproporphyrin III. Fe-coproporphyrin III + 2 H+ <=> Coproporphyrin III + Fe2+ (R11329, EC 4.99.1.9). Catalysed by protoporphyrin/coproporphyrin ferrochelatase: hemH.
9. Fe-coproporphyrin III <=> Heme. Reaction R11522. No gene is listed for this step.

Reaction sequence 51 (genes listed for only part of it):
1. Glycine <=> L-Serine. 5,10-Methylenetetrahydrofolate + Glycine + H2O <=> Tetrahydrofolate + L-Serine (R00945, EC 2.1.2.1). Catalysed by glycine hydroxymethyltransferase: glyA (DR_0038).
2. L-Serine <=> Hydroxypyruvate. L-Serine + Glyoxylate <=> Hydroxypyruvate + Glycine (R00588, EC 2.6.1.45). Catalysed by alanine-glyoxylate transaminase / serine-glyoxylate transaminase / serine-pyruvate transaminase: DR_1350.
3. Hydroxypyruvate <=> D-Glycerate. Reaction R01388. No gene is listed for this step.
4. D-Glycerate <=> 2-Phospho-D-glycerate. D-Glycerate + ATP <=> 2-Phospho-D-glycerate + ADP (R08572, EC 2.7.1.165). Catalysed by glycerate 2-kinase: DR_1157.
5. 2-Phospho-D-glycerate <=> Phosphoenolpyruvate. Reaction R00658 (eno), as in step 9 of reaction sequence 5.

The pathway described above: Metabolic pathways - Deinococcus radiodurans
KEGG pathway dra01100
